One subsystem of AGORA2 Acinetobacter pittii ANC 4052, a genome-scale metabolic model of Acinetobacter pittii ANC 4052, version 2.01: 18 reactions and 6 genes.

reaction | equation | compartment | EC | gene rule | PMID
Hydrolysis of L-alanyl-L-aspartate | L-alanyl-L-aspartate + H2O ⇌ L-alanine + L-aspartate | cytosol | 3.4.11.23 | (g.31207.CDS.2545 or g.31207.CDS.3172) or g.31207.CDS.1203 or (g.31207.CDS.3423 or g.31207.CDS.3549) or g.31207.CDS.3399 | -
Hydrolysis of L-alanyl-L-glutamine | L-alanyl-L-glutamine + H2O ⇌ L-alanine + L-glutamine | cytosol | 3.4.11.23 | (g.31207.CDS.2545 or g.31207.CDS.3172) or g.31207.CDS.1203 or (g.31207.CDS.3423 or g.31207.CDS.3549) or g.31207.CDS.3399 | -
Hydrolysis of L-alanyl-L-glutamate | L-alanyl-L-glutamate + H2O ⇌ L-alanine + L-glutamate | cytosol | 3.4.11.23 | (g.31207.CDS.3172 or g.31207.CDS.2545) or g.31207.CDS.1203 or (g.31207.CDS.3423 or g.31207.CDS.3549) or g.31207.CDS.3399 | -
Hydrolysis of L-alanylglycine | L-alanylglycine + H2O ⇌ L-alanine + Glycine | cytosol | 3.4.11.23 | (g.31207.CDS.3172 or g.31207.CDS.2545) or g.31207.CDS.1203 or (g.31207.CDS.3423 or g.31207.CDS.3549) or g.31207.CDS.3399 | -
Hydrolysis of L-alanyl-L-histidine | L-alanyl-L-histidine + H2O ⇌ L-alanine + L-histidine | cytosol | 3.4.11.23 | (g.31207.CDS.2545 or g.31207.CDS.3172) or g.31207.CDS.1203 or (g.31207.CDS.3423 or g.31207.CDS.3549) or g.31207.CDS.3399 | -
Hydrolysis of L-alanyl-L-leucine | L-alanyl-L-leucine + H2O ⇌ L-alanine + L-leucine | cytosol | 3.4.11.23 | (g.31207.CDS.2545 or g.31207.CDS.3172) or g.31207.CDS.1203 or (g.31207.CDS.3423 or g.31207.CDS.3549) or g.31207.CDS.3399 | -
Hydrolysis of L-alanyl-L-threonine | L-alanyl-L-threonine + H2O ⇌ L-alanine + L-threonine | cytosol | 3.4.11.23 | (g.31207.CDS.2545 or g.31207.CDS.3172) or g.31207.CDS.1203 or (g.31207.CDS.3549 or g.31207.CDS.3423) or g.31207.CDS.3399 | -
Hydrolysis of L-methionyl-L-alanine | H2O + L-methionyl-L-alanine ⇌ L-alanine + L-methionine | cytosol | 3.4.11.23 | (g.31207.CDS.3172 or g.31207.CDS.2545) or g.31207.CDS.1203 or (g.31207.CDS.3423 or g.31207.CDS.3549) or g.31207.CDS.3399 | -
Hydrolysis of Glycyl-L-methionine | Glycyl-L-methionine + H2O ⇌ Glycine + L-methionine | cytosol | 3.4.11.23 | (g.31207.CDS.3172 or g.31207.CDS.2545) or g.31207.CDS.1203 or (g.31207.CDS.3549 or g.31207.CDS.3423) or g.31207.CDS.3399 | -
Hydrolysis of Glycyl-L-asparagine | Glycyl-L-asparagine + H2O ⇌ L-asparagine + Glycine | cytosol | 3.4.11.23 | (g.31207.CDS.2545 or g.31207.CDS.3172) or g.31207.CDS.1203 or (g.31207.CDS.3423 or g.31207.CDS.3549) or g.31207.CDS.3399 | -
Hydrolysis of Glycyl-L-aspartate | Glycyl-L-aspartate + H2O ⇌ L-aspartate + Glycine | cytosol | 3.4.11.23 | (g.31207.CDS.2545 or g.31207.CDS.3172) or g.31207.CDS.1203 or (g.31207.CDS.3423 or g.31207.CDS.3549) or g.31207.CDS.3399 | -
Hydrolysis of Glycyl-L-glutamine | Glycyl-L-glutamine + H2O ⇌ L-glutamine + Glycine | cytosol | 3.4.11.23 | (g.31207.CDS.2545 or g.31207.CDS.3172) or g.31207.CDS.1203 or (g.31207.CDS.3549 or g.31207.CDS.3423) or g.31207.CDS.3399 | -
Hydrolysis of Glycyl-L-glutamate | Glycyl-L-glutamate + H2O ⇌ L-glutamate + Glycine | cytosol | 3.4.11.23 | (g.31207.CDS.3172 or g.31207.CDS.2545) or g.31207.CDS.1203 or (g.31207.CDS.3423 or g.31207.CDS.3549) or g.31207.CDS.3399 | -
Hydrolysis of Glycylleucine | Glycylleucine + H2O ⇌ Glycine + L-leucine | cytosol | 3.4.11.2 | (g.31207.CDS.2545 or g.31207.CDS.3172) or g.31207.CDS.1203 or (g.31207.CDS.3549 or g.31207.CDS.3423) or g.31207.CDS.3399 | -
Hydrolysis of Glycylphenylalanine | Glycylphenylalanine + H2O ⇌ Glycine + L-phenylalanine | cytosol | 3.4.11.2 | (g.31207.CDS.3172 or g.31207.CDS.2545) or g.31207.CDS.1203 or (g.31207.CDS.3549 or g.31207.CDS.3423) or g.31207.CDS.3399 | -
Hydrolysis of Prolylglycine | Glycylproline + H2O ⇌ Glycine + L-proline | cytosol | 3.4.13.18 | (g.31207.CDS.3172 or g.31207.CDS.2545) or g.31207.CDS.1203 or (g.31207.CDS.3423 or g.31207.CDS.3549) or g.31207.CDS.3399 | -
Hydrolysis of Glycyl-L-tyrosine | Glycyl-L-tyrosine + H2O ⇌ Glycine + L-tyrosine | cytosol | 3.4.11.23 | (g.31207.CDS.3172 or g.31207.CDS.2545) or g.31207.CDS.1203 or (g.31207.CDS.3549 or g.31207.CDS.3423) or g.31207.CDS.3399 | -
Gly-Cys aminopeptidase | Gly-Cys + H2O → L-cysteine + Glycine | cytosol | - | (g.31207.CDS.3172 or g.31207.CDS.2545) or g.31207.CDS.1203 or (g.31207.CDS.3423 or g.31207.CDS.3549) or g.31207.CDS.3399 | -

Genes: g.31207.CDS.2545, g.31207.CDS.3172, g.31207.CDS.1203, g.31207.CDS.3423, g.31207.CDS.3549, g.31207.CDS.3399

Subsystem: Peptide metabolism